Starch and sucrose metabolism in Campylobacter jejuni subsp. jejuni serotype HS21 (strain M1 / 99/308)
Subsystem of Path2Models BMID000000142198, a genome-scale metabolic model of Campylobacter jejuni subsp. jejuni serotype HS21 (strain M1 / 99/308). It holds 5 reactions and 5 genes.
The model assigns no subsystems; reactions are grouped by the KEGG pathway of their KEGG reaction, so a group may be only a fragment of its pathway. Arrows are two-way because the pipeline did not curate directions.

1. alpha-D-Glucose 6-phosphate ketol-isomerase (MNXR35757_i), EC 5.3.1.9
   beta-D-fructofuranose 6-phosphate(2-) <-> alpha-D-glucose 6-phosphate(2-)  (intracellular)
   Genes: CJM1_1476

2. alpha-D-Glucose 1-phosphate 1,6-phosphomutase (MNXR34277_i), EC 5.4.2.10, 5.4.2.2, 5.4.2.5, 5.4.2.6, 5.4.2.8
   alpha-D-glucose 6-phosphate(2-) <-> alpha-D-glucose 1-phosphate(2-)  (intracellular)
   Genes: CJM1_1364

3. UTP:alpha-D-glucose-1-phosphate uridylyltransferase (MNXR37123_i), EC 2.7.7.9
   H(+) + diphosphate(3-) + UDP-D-glucose(2-) <-> H(+) + UTP (3-) + alpha-D-glucose 1-phosphate(2-)  (intracellular)
   Genes: CJM1_1477

4. CTP:alpha-D-glucose-1-phosphate cytidylyltransferase (MNXR33817_i), EC 2.7.7.33
   H(+) + diphosphate(3-) + CDP-D-glucose(2-) <-> H(+) + CTP(3-) + alpha-D-glucose 1-phosphate(2-)  (intracellular)
   Genes: CJM1_1380

5. UDP-glucose:NAD+ 6-oxidoreductase (MNXR24865_i), EC 1.1.1.22
   H2O + UDP-D-glucose(2-) + 2 NAD(+) <-> 3 H(+) + 2 NADH(2-) + UDP-alpha-D-glucuronate(3-)  (intracellular)
   Genes: CJM1_1385

Genes: CJM1_1476, CJM1_1364, CJM1_1477, CJM1_1385, CJM1_1380